One subsystem of AGORA2 Staphylococcus aureus M0692, a genome-scale metabolic model of Staphylococcus aureus M0692, version 2.01: 22 reactions and 23 genes.

reaction | equation | compartment | EC | gene rule | PMID
aspartate kinase, irreversible | L-aspartate + ATP => 4-Phospho-L-aspartate + ADP | cytosol | - | 1158693.3.1900.peg or 1158693.3.1964.peg | -
aspartate-semialdehyde dehydrogenase | L-Aspartate 4-semialdehyde + NADP+ + phosphate <=> 4-Phospho-L-aspartate + H+ + NADPH | cytosol | 1.2.1.11 | 1158693.3.1965_2.peg | -
choline dehydrogenase | Choline + NAD+ => betaine aldehyde + H+ + NADH | cytosol | 1.1.1.-, 1.1.1.1 | U39_RS06310 | -
betaine-aldehyde dehydrogenase | betaine aldehyde + H2O + NAD+ => glycine betaine + 2 H+ + NADH | cytosol | 1.2.1.8 | U39_RS06315 | -
betaine-aldehyde dehydrogenase | betaine aldehyde + H2O + NADP+ => glycine betaine + 2 H+ + NADPH | cytosol | 1.2.1.8 | U39_RS06315 | -
glycerate dehydrogenase | H+ + 3-hydroxypyruvate + NADH <=> D-glycerate + NAD+ | cytosol | 1.1.1.29 | U39_RS11280 or U39_RS04805 | -
Glycerate dehydrogenase (NADP) | H+ + 3-hydroxypyruvate + NADPH <=> D-glycerate + NADP+ | cytosol | 1.1.1.79, 1.1.1.81 | U39_RS11280 or U39_RS04805 | -
homoserine dehydrogenase (NADH) | L-homoserine + NAD+ <=> L-Aspartate 4-semialdehyde + H+ + NADH | cytosol | 1.1.1.3 | 1158693.3.1901.peg | -
homoserine dehydrogenase (NADPH) | L-homoserine + NADP+ <=> L-Aspartate 4-semialdehyde + H+ + NADPH | cytosol | 1.1.1.3 | 1158693.3.1901.peg | -
homoserine kinase | ATP + L-homoserine => ADP + H+ + O-phosphonato-L-homoserine(2-) | cytosol | 2.7.1.39 | 1158693.3.1903_6.peg | -
Threonine Synthase | H2O + O-phosphonato-L-homoserine(2-) => phosphate + L-threonine | cytosol | 4.2.3.1 | 1158693.3.1902.peg | -
Threonine aldolase | L-threonine => Acetaldehyde + Glycine | cytosol | - | 1158693.3.1889.peg | -
glycine-cleavage complex | Glycine + H+ + Lipoylprotein => S-Aminomethyldihydrolipoylprotein + CO2 | cytosol | 1.4.4.2 | U39_RS14865 or U39_RS14870 | -
glycine cleavage complex | S-Aminomethyldihydrolipoylprotein + 5,6,7,8-Tetrahydrofolate => Dihydrolipolprotein + 5,10-Methylenetetrahydrofolate + Ammonium | cytosol | 2.1.2.10 | U39_RS14875 and U39_RS10745 | -
glycine-cleavage complex | Dihydrolipolprotein + NAD+ => H+ + Lipoylprotein + NADH | cytosol | 1.8.1.4 | (unknown gene and U39_RS10745) or (U39_RS10745 and U39_RS14870 and U39_RS14865) | -
Glycine Hydroxymethyltransferase, Reversible | L-serine + 5,6,7,8-Tetrahydrofolate <=> Glycine + H2O + 5,10-Methylenetetrahydrofolate | cytosol | 2.1.2.1 | 1158693.3.2704.peg | -
glycine C-acetyltransferase irreversible | Acetyl-CoA + Glycine => L-2-amino-3-oxobutanoic acid + CoA | cytosol | - | 1158693.3.1066_4.peg | -
L-threonine dehydrogenase | NAD+ + L-threonine => L-2-amino-3-oxobutanoic acid + H+ + NADH | cytosol | 1.1.1.103 | 1158693.3.1069.peg | -
L-Threonine Deaminase | L-threonine => 2-Oxobutanoate + Ammonium | cytosol | 4.3.1.19 | 1158693.3.2008_2.peg or 1158693.3.2653_3.peg | -
3-Phospho-D-glycerateNAD+ 2-oxidoreductase | 3-Phospho-D-glycerate + NAD+ <=> 3-phosphonatooxypyruvate(3-) + H+ + NADH | cytosol | 1.1.1.95 | U39_RS15745 | -
Phosphoserine Transaminase | 3-phosphonatooxypyruvate(3-) + L-glutamate => 2-Oxoglutarate + O-Phospho-L-serine | cytosol | 2.6.1.52 | 1158693.3.2336_3.peg | -
Phosphoserine Phosphatase (L-Serine) | H2O + O-Phospho-L-serine => phosphate + L-serine | cytosol | 3.1.3.3 | 1158693.3.2338_4.peg | -

Genes: 1158693.3.1965_2.peg, 1158693.3.1900.peg, 1158693.3.1964.peg, U39_RS06315, U39_RS06310, U39_RS14865, U39_RS14870, U39_RS14875, U39_RS10745, 1158693.3.2704.peg, 1158693.3.1066_4.peg, U39_RS11280, U39_RS04805, 1158693.3.1901.peg, 1158693.3.1903_6.peg, U39_RS15745, 1158693.3.2336_3.peg, 1158693.3.2338_4.peg, 1158693.3.1889.peg, 1158693.3.1069.peg, 1158693.3.2008_2.peg, 1158693.3.2653_3.peg, 1158693.3.1902.peg

Subsystem: Glycine, serine, alanine, and threonine metabolism